One subsystem of acetateaerobicNH4 (SBRG/MetPath), a genome-scale metabolic model of Escherichia coli str. K-12 substr. MG1655: 246 reactions and 24 genes (part 1 of 2).

reaction | equation | compartment | EC | gene rule | PMID
Acyl-(acyl carrier protein):phosphate acyltransferase (C12:0) | Dodecanoyl-ACP (n-C12:0ACP) + H+ + Phosphate → Acyl carrier protein + Dodecanoly-phosphate (n-C12:0) | cytosol | - | acpP and plsX | -
Acyl-phosphate:glycerol-3-phosphate acyltransferase (C12:0) | Dodecanoly-phosphate (n-C12:0) + Glycerol 3-phosphate → 1-dodecanoyl-sn-glycerol 3-phosphate + H+ + Phosphate | cytosol | - | plsY | -
1-tetradecanoyl-sn-glycerol 3-phosphate O-acyltransferase (n-C12:0) | 1-dodecanoyl-sn-glycerol 3-phosphate + Dodecanoyl-ACP (n-C12:0ACP) → Acyl carrier protein + 1,2-didodecanoyl-sn-glycerol 3-phosphate | cytosol | 2.3.1.51 | plsC | -
CDP-diacylglycerol synthetase (n-C12:0) | CTP + H+ + 1,2-didodecanoyl-sn-glycerol 3-phosphate → CDP-1,2-didodecanoylglycerol + Diphosphate | cytosol | 2.7.7.41 | cdsA | -
CDP-Diacylglycerol pyrophostatase (n-C12:0) | CDP-1,2-didodecanoylglycerol + H2O → CMP + 2 H+ + 1,2-didodecanoyl-sn-glycerol 3-phosphate | cytosol | 3.6.1.26 | cdh | -
Phosphatidate phosphatase (n-C12:0) | H2O + 1,2-didodecanoyl-sn-glycerol 3-phosphate → 1,2-Diacyl-sn-glycerol (didodecanoyl, n-C12:0) + Phosphate | cytosol | - | pgpB | -
Diacylglycerol kinase (n-C12:0) | 1,2-Diacyl-sn-glycerol (didodecanoyl, n-C12:0) + ATP → ADP + H+ + 1,2-didodecanoyl-sn-glycerol 3-phosphate | cytosol | - | dgkA | -
Phosphatidylglycerol synthase (n-C12:0) | CDP-1,2-didodecanoylglycerol + Glycerol 3-phosphate → CMP + H+ + Phosphatidylglycerophosphate (didodecanoyl, n-C12:0) | cytosol | 2.7.8.5 | pgsA | -
Phosphatidylglycerol phosphate phosphatase (n-C14:0) | H2O + Phosphatidylglycerophosphate (didodecanoyl, n-C12:0) → Phosphatidylglycerol (didodecanoyl, n-C12:0) + Phosphate | cytosol | 3.1.3.27 | pgpB or pgpA | -
Lysophospholipase L2 (acyltransferase, 2-acyl-glycerophosphoethanolamine, n-C12:0) | 2-Acyl-sn-glycero-3-phosphoethanolamine (n-C12:0) + Phosphatidylglycerol (didodecanoyl, n-C12:0) → Acyl phosphatidylglycerol (n-C12:0) + Sn-Glycero-3-phosphoethanolamine | cytosol | - | pldB | -
Glycerophosphodiester phosphodiesterase (Glycerophosphoethanolamine) | Sn-Glycero-3-phosphoethanolamine + H2O → Ethanolamine + Glycerol 3-phosphate + H+ | cytosol | 3.1.4.2, 3.1.4.46 | ugpQ | -
Acyl-phosphate:glycerol-3-phosphate acyltransferase (C14:0) | Glycerol 3-phosphate + Tetradecanoyl-phosphate (n-C14:0) → 1-tetradecanoyl-sn-glycerol 3-phosphate + H+ + Phosphate | cytosol | - | plsY | -
1-tetradecanoyl-sn-glycerol 3-phosphate O-acyltransferase (n-C14:0) | 1-tetradecanoyl-sn-glycerol 3-phosphate + Myristoyl-ACP (n-C14:0ACP) → Acyl carrier protein + 1,2-ditetradecanoyl-sn-glycerol 3-phosphate | cytosol | 2.3.1.51 | plsC | -
CDP-diacylglycerol synthetase (n-C14:0) | CTP + H+ + 1,2-ditetradecanoyl-sn-glycerol 3-phosphate → CDP-1,2-ditetradecanoylglycerol + Diphosphate | cytosol | 2.7.7.41 | cdsA | -
CDP-Diacylglycerol pyrophostatase (n-C14:0) | CDP-1,2-ditetradecanoylglycerol + H2O → CMP + 2 H+ + 1,2-ditetradecanoyl-sn-glycerol 3-phosphate | cytosol | 3.6.1.26 | cdh | -
Phosphatidate phosphatase (n-C14:0) | H2O + 1,2-ditetradecanoyl-sn-glycerol 3-phosphate → 1,2-Diacyl-sn-glycerol (ditetradecanoyl, n-C14:0) + Phosphate | cytosol | - | pgpB | -
Diacylglycerol kinase (n-C14:0) | 1,2-Diacyl-sn-glycerol (ditetradecanoyl, n-C14:0) + ATP → ADP + H+ + 1,2-ditetradecanoyl-sn-glycerol 3-phosphate | cytosol | - | dgkA | -
Phosphatidylglycerol synthase (n-C14:0) | CDP-1,2-ditetradecanoylglycerol + Glycerol 3-phosphate → CMP + H+ + Phosphatidylglycerophosphate (ditetradecanoyl, n-C14:0) | cytosol | - | pgsA | -
Phosphatidylglycerol phosphate phosphatase (n-C14:0) | H2O + Phosphatidylglycerophosphate (ditetradecanoyl, n-C14:0) → Phosphatidylglycerol (ditetradecanoyl, n-C14:0) + Phosphate | cytosol | - | pgpB or pgpA | -
Lysophospholipase L2 (acyltransferase, 2-acyl-glycerophosphoethanolamine, n-C14:0) | 2-Acyl-sn-glycero-3-phosphoethanolamine (n-C14:0) + Phosphatidylglycerol (ditetradecanoyl, n-C14:0) → Acyl phosphatidylglycerol (n-C14:0) + Sn-Glycero-3-phosphoethanolamine | cytosol | - | pldB | -
Lysophospholipase L2 (acyltransferase, 2-acyl-glycerophosphoglycerol, n-C14:0) | 2-Acyl-sn-glycero-3-phosphoglycerol (n-C14:0) + Phosphatidylglycerol (ditetradecanoyl, n-C14:0) → Acyl phosphatidylglycerol (n-C14:0) + Glycerophosphoglycerol | cytosol | - | pldB | -
Glycerophosphodiester phosphodiesterase (Glycerophosphoglycerol) | Glycerophosphoglycerol + H2O → Glycerol + Glycerol 3-phosphate + H+ | cytosol | 3.1.4.46 | ugpQ | -
Acyl-phosphate:glycerol-3-phosphate acyltransferase (C14:1) | Glycerol 3-phosphate + Tetradecanoyl-phosphate (n-C14:1) → 1-tetradec-7-enoyl-sn-glycerol 3-phosphate + H+ + Phosphate | cytosol | - | plsY | -
1-tetradec-7-enoyl-sn-glycerol 3-phosphate O-acyltransferase (n-C14:1) | 1-tetradec-7-enoyl-sn-glycerol 3-phosphate + Cis-tetradec-7-enoyl-[acyl-carrier protein] (n-C14:1) → Acyl carrier protein + 1,2-ditetradec-7-enoyl-sn-glycerol 3-phosphate | cytosol | 2.3.1.51 | plsC | -
CDP-diacylglycerol synthetase (n-C14:1) | CTP + H+ + 1,2-ditetradec-7-enoyl-sn-glycerol 3-phosphate → CDP-1,2-ditetradec-7-enoylglycerol + Diphosphate | cytosol | 2.7.7.41 | cdsA | -
CDP-Diacylglycerol pyrophostatase (n-C14:1) | CDP-1,2-ditetradec-7-enoylglycerol + H2O → CMP + 2 H+ + 1,2-ditetradec-7-enoyl-sn-glycerol 3-phosphate | cytosol | 3.6.1.26 | cdh | -
Phosphatidate phosphatase (n-C14:1) | H2O + 1,2-ditetradec-7-enoyl-sn-glycerol 3-phosphate → 1,2-Diacyl-sn-glycerol (ditetradec-7-enoyl, n-C14:1) + Phosphate | cytosol | - | pgpB | -
Diacylglycerol kinase (n-C14:1) | 1,2-Diacyl-sn-glycerol (ditetradec-7-enoyl, n-C14:1) + ATP → ADP + H+ + 1,2-ditetradec-7-enoyl-sn-glycerol 3-phosphate | cytosol | - | dgkA | -
Phosphatidylglycerol synthase (n-C14:1) | CDP-1,2-ditetradec-7-enoylglycerol + Glycerol 3-phosphate → CMP + H+ + Phosphatidylglycerophosphate (ditetradec-7-enoyl, n-C14:1) | cytosol | - | pgsA | -
Phosphatidylglycerol phosphate phosphatase (n-C14:1) | H2O + Phosphatidylglycerophosphate (ditetradec-7-enoyl, n-C14:1) → Phosphatidylglycerol (ditetradec-7-enoyl, n-C14:1) + Phosphate | cytosol | - | pgpB or pgpA | -
Lysophospholipase L2 (acyltransferase, 2-acyl-glycerophosphoethanolamine, n-C14:1) | 2-Acyl-sn-glycero-3-phosphoethanolamine (n-C14:1) + Phosphatidylglycerol (ditetradec-7-enoyl, n-C14:1) → Acyl phosphatidylglycerol (n-C14:1) + Sn-Glycero-3-phosphoethanolamine | cytosol | - | pldB | -
Lysophospholipase L2 (acyltransferase, 2-acyl-glycerophosphoglycerol, n-C14:1) | 2-Acyl-sn-glycero-3-phosphoglycerol (n-C14:1) + Phosphatidylglycerol (ditetradec-7-enoyl, n-C14:1) → Acyl phosphatidylglycerol (n-C14:1) + Glycerophosphoglycerol | cytosol | - | pldB | -
Phosphatidylserine syntase (n-C14:1) | CDP-1,2-ditetradec-7-enoylglycerol + L-Serine → CMP + H+ + Phosphatidylserine (ditetradec-7-enoyl, n-C14:1) | cytosol | - | pssA | -
Phosphatidylserine decarboxylase (n-C14:1) | H+ + Phosphatidylserine (ditetradec-7-enoyl, n-C14:1) → CO2 + Phosphatidylethanolamine (ditetradec-7-enoyl, n-C14:1) | cytosol | - | psd | -
Acyl-phosphate:glycerol-3-phosphate acyltransferase (C16:0) | Glycerol 3-phosphate + Hexadecanoyl-phosphate (n-C16:0) → 1-hexadecanoyl-sn-glycerol 3-phosphate + H+ + Phosphate | cytosol | - | plsY | -
1-hexadecanoyl-sn-glycerol 3-phosphate O-acyltransferase (n-C16:0) | 1-hexadecanoyl-sn-glycerol 3-phosphate + Palmitoyl-ACP (n-C16:0ACP) → Acyl carrier protein + 1,2-dihexadecanoyl-sn-glycerol 3-phosphate | cytosol | 2.3.1.51 | plsC | -
CDP-diacylglycerol synthetase (n-C16:0) | CTP + H+ + 1,2-dihexadecanoyl-sn-glycerol 3-phosphate → CDP-1,2-dihexadecanoylglycerol + Diphosphate | cytosol | 2.7.7.41 | cdsA | -
CDP-Diacylglycerol pyrophostatase (n-C16:0) | CDP-1,2-dihexadecanoylglycerol + H2O → CMP + 2 H+ + 1,2-dihexadecanoyl-sn-glycerol 3-phosphate | cytosol | 3.6.1.26 | cdh | -
Phosphatidate phosphatase (n-C16:0) | H2O + 1,2-dihexadecanoyl-sn-glycerol 3-phosphate → 1,2-Diacyl-sn-glycerol (dihexadecanoyl, n-C16:0) + Phosphate | cytosol | 3.1.3.4 | pgpB | -
Diacylglycerol kinase (n-C16:0) | 1,2-Diacyl-sn-glycerol (dihexadecanoyl, n-C16:0) + ATP → ADP + H+ + 1,2-dihexadecanoyl-sn-glycerol 3-phosphate | cytosol | 2.7.1.107 | dgkA | -
Phosphatidylglycerol synthase (n-C16:0) | CDP-1,2-dihexadecanoylglycerol + Glycerol 3-phosphate → CMP + H+ + Phosphatidylglycerophosphate (dihexadecanoyl, n-C16:0) | cytosol | 2.7.8.5 | pgsA | -
Phosphatidylglycerol phosphate phosphatase (n-C16:0) | H2O + Phosphatidylglycerophosphate (dihexadecanoyl, n-C16:0) → Phosphatidylglycerol (dihexadecanoyl, n-C16:0) + Phosphate | cytosol | 3.1.3.27 | pgpA or pgpB | -
Lysophospholipase L2 (acyltransferase, 2-acyl-glycerophosphoethanolamine, n-C16:0) | 2-Acyl-sn-glycero-3-phosphoethanolamine (n-C16:0) + Phosphatidylglycerol (dihexadecanoyl, n-C16:0) → Acyl phosphatidylglycerol (n-C16:0) + Sn-Glycero-3-phosphoethanolamine | cytosol | - | pldB | -
Lysophospholipase L2 (acyltransferase, 2-acyl-glycerophosphoglycerol, n-C16:0) | 2-Acyl-sn-glycero-3-phosphoglycerol (n-C16:0) + Phosphatidylglycerol (dihexadecanoyl, n-C16:0) → Acyl phosphatidylglycerol (n-C16:0) + Glycerophosphoglycerol | cytosol | - | pldB | -
Phosphatidylserine syntase (n-C16:0) | CDP-1,2-dihexadecanoylglycerol + L-Serine → CMP + H+ + Phosphatidylserine (dihexadecanoyl, n-C16:0) | cytosol | 2.7.8.8 | pssA | -
Phosphatidylserine decarboxylase (n-C16:0) | H+ + Phosphatidylserine (dihexadecanoyl, n-C16:0) → CO2 + Phosphatidylethanolamine (dihexadecanoyl, n-C16:0) | cytosol | 4.1.1.65 | psd | -
Acyl-phosphate:glycerol-3-phosphate acyltransferase (C16:1) | Glycerol 3-phosphate + Hexadecanoyl-phosphate (n-C16:1) → 1-hexadec-9-enoyl-sn-glycerol 3-phosphate + H+ + Phosphate | cytosol | - | plsY | -
1-hexadec-7-enoyl-sn-glycerol 3-phosphate O-acyltransferase (n-C16:1) | 1-hexadec-9-enoyl-sn-glycerol 3-phosphate + Cis-hexadec-9-enoyl-[acyl-carrier protein] (n-C16:1) → Acyl carrier protein + 1,2-dihexadec-9-enoyl-sn-glycerol 3-phosphate | cytosol | 2.3.1.51 | plsC | -
CDP-diacylglycerol synthetase (n-C16:1) | CTP + H+ + 1,2-dihexadec-9-enoyl-sn-glycerol 3-phosphate → CDP-1,2-dihexadec-9-enoylglycerol + Diphosphate | cytosol | 2.7.7.41 | cdsA | -
CDP-Diacylglycerol pyrophostatase (n-C16:1) | CDP-1,2-dihexadec-9-enoylglycerol + H2O → CMP + 2 H+ + 1,2-dihexadec-9-enoyl-sn-glycerol 3-phosphate | cytosol | 3.6.1.26 | cdh | -
Phosphatidate phosphatase (n-C16:1) | H2O + 1,2-dihexadec-9-enoyl-sn-glycerol 3-phosphate → 1,2-Diacyl-sn-glycerol (dihexadec-9-enoyl, n-C16:1) + Phosphate | cytosol | - | pgpB | -
Diacylglycerol kinase (n-C16:1) | 1,2-Diacyl-sn-glycerol (dihexadec-9-enoyl, n-C16:1) + ATP → ADP + H+ + 1,2-dihexadec-9-enoyl-sn-glycerol 3-phosphate | cytosol | - | dgkA | -
Phosphatidylglycerol synthase (n-C16:1) | CDP-1,2-dihexadec-9-enoylglycerol + Glycerol 3-phosphate → CMP + H+ + Phosphatidylglycerophosphate (dihexadec-9-enoyl, n-C16:1) | cytosol | 2.7.8.5 | pgsA | -
Phosphatidylglycerol phosphate phosphatase (n-C16:1) | H2O + Phosphatidylglycerophosphate (dihexadec-9-enoyl, n-C16:1) → Phosphatidylglycerol (dihexadec-9-enoyl, n-C16:1) + Phosphate | cytosol | 3.1.3.27 | pgpB or pgpA | -
Cyclopropane fatty acid synthase (Phosphatidylglycerol, n-C16:0) | 2 S-Adenosyl-L-methionine + Phosphatidylglycerol (dihexadec-9-enoyl, n-C16:1) → 2 S-Adenosyl-L-homocysteine + Cyclopropane phosphatidylglycerol (dihexadec-9,10-cyclo-anoyl, n-C16:0 cyclo) + 2 H+ | cytosol | 2.1.1.79 | cfa | -
Lysophospholipase L2 (acyltransferase, 2-acyl-glycerophosphoethanolamine, n-C16:1) | 2-Acyl-sn-glycero-3-phosphoethanolamine (n-C16:1) + Phosphatidylglycerol (dihexadec-9-enoyl, n-C16:1) → Acyl phosphatidylglycerol (n-C16:1) + Sn-Glycero-3-phosphoethanolamine | cytosol | - | pldB | -
Lysophospholipase L2 (acyltransferase, 2-acyl-glycerophosphoglycerol, n-C16:1) | 2-Acyl-sn-glycero-3-phosphoglycerol (n-C16:1) + Phosphatidylglycerol (dihexadec-9-enoyl, n-C16:1) → Acyl phosphatidylglycerol (n-C16:1) + Glycerophosphoglycerol | cytosol | - | pldB | -
Phosphatidylserine syntase (n-C16:1) | CDP-1,2-dihexadec-9-enoylglycerol + L-Serine → CMP + H+ + Phosphatidylserine (dihexadec-9-enoyl, n-C16:1) | cytosol | 2.7.8.8 | pssA | -
Phosphatidylserine decarboxylase (n-C16:1) | H+ + Phosphatidylserine (dihexadec-9-enoyl, n-C16:1) → CO2 + Phosphatidylethanolamine (dihexadec-9enoyl, n-C16:1) | cytosol | 4.1.1.65 | psd | -
Cyclopropane fatty acid synthase (Phosphatidylethanolamine, n-C16:0) | 2 S-Adenosyl-L-methionine + Phosphatidylethanolamine (dihexadec-9enoyl, n-C16:1) → 2 S-Adenosyl-L-homocysteine + Cyclopropane phosphatidylethanolamine (dihexadec-9,10-cyclo-anoyl, n-C16:0 cyclo) + 2 H+ | cytosol | 2.1.1.79 | cfa | -
Acyl-phosphate:glycerol-3-phosphate acyltransferase (C18:0) | Glycerol 3-phosphate + Octadecanoyl-phosphate (n-C18:0) → 1-octadecanoyl-sn-glycerol 3-phosphate + H+ + Phosphate | cytosol | - | plsY | -
1-octadecanoyl-sn-glycerol 3-phosphate O-acyltransferase (n-C18:0) | 1-octadecanoyl-sn-glycerol 3-phosphate + Octadecanoyl-ACP (n-C18:0ACP) → Acyl carrier protein + 1,2-dioctadecanoyl-sn-glycerol 3-phosphate | cytosol | 2.3.1.51 | plsC | -
CDP-diacylglycerol synthetase (n-C18:0) | CTP + H+ + 1,2-dioctadecanoyl-sn-glycerol 3-phosphate → CDP-1,2-dioctadecanoylglycerol + Diphosphate | cytosol | 2.7.7.41 | cdsA | -
CDP-Diacylglycerol pyrophostatase (n-C18:0) | CDP-1,2-dioctadecanoylglycerol + H2O → CMP + 2 H+ + 1,2-dioctadecanoyl-sn-glycerol 3-phosphate | cytosol | 3.6.1.26 | cdh | -
Phosphatidate phosphatase (n-C18:0) | H2O + 1,2-dioctadecanoyl-sn-glycerol 3-phosphate → 1,2-Diacyl-sn-glycerol (dioctadecanoyl, n-C18:0) + Phosphate | cytosol | - | pgpB | -
Diacylglycerol kinase (n-C18:0) | 1,2-Diacyl-sn-glycerol (dioctadecanoyl, n-C18:0) + ATP → ADP + H+ + 1,2-dioctadecanoyl-sn-glycerol 3-phosphate | cytosol | - | dgkA | -
Phosphatidylglycerol synthase (n-C18:0) | CDP-1,2-dioctadecanoylglycerol + Glycerol 3-phosphate → CMP + H+ + Phosphatidylglycerophosphate (dioctadecanoyl, n-C18:0) | cytosol | 2.7.8.5 | pgsA | -
Phosphatidylglycerol phosphate phosphatase (n-C18:0) | H2O + Phosphatidylglycerophosphate (dioctadecanoyl, n-C18:0) → Phosphatidylglycerol (dioctadecanoyl, n-C18:0) + Phosphate | cytosol | 3.1.3.27 | pgpA or pgpB | -
Lysophospholipase L2 (acyltransferase, 2-acyl-glycerophosphoethanolamine, n-C18:0) | 2-Acyl-sn-glycero-3-phosphoethanolamine (n-C18:0) + Phosphatidylglycerol (dioctadecanoyl, n-C18:0) → Acyl phosphatidylglycerol (n-C18:0) + Sn-Glycero-3-phosphoethanolamine | cytosol | - | pldB | -
Lysophospholipase L2 (acyltransferase, 2-acyl-glycerophosphoglycerol, n-C18:0) | 2-Acyl-sn-glycero-3-phosphoglycerol (n-C18:0) + Phosphatidylglycerol (dioctadecanoyl, n-C18:0) → Acyl phosphatidylglycerol (n-C18:0) + Glycerophosphoglycerol | cytosol | - | pldB | -
Phosphatidylserine syntase (n-C18:0) | CDP-1,2-dioctadecanoylglycerol + L-Serine → CMP + H+ + Phosphatidylserine (dioctadecanoyl, n-C18:0) | cytosol | 2.7.8.8 | pssA | -
Phosphatidylserine decarboxylase (n-C18:0) | H+ + Phosphatidylserine (dioctadecanoyl, n-C18:0) → CO2 + Phosphatidylethanolamine (dioctadecanoyl, n-C18:0) | cytosol | 4.1.1.65 | psd | -
Acyl-phosphate:glycerol-3-phosphate acyltransferase (C18:1) | Glycerol 3-phosphate + Octadecanoyl-phosphate (n-C18:1) → 1-octadec-11-enoyl-sn-glycerol 3-phosphate + H+ + Phosphate | cytosol | - | plsY | -
1-octadec-7-enoyl-sn-glycerol 3-phosphate O-acyltransferase (n-C18:1) | 1-octadec-11-enoyl-sn-glycerol 3-phosphate + Cis-octadec-11-enoyl-[acyl-carrier protein] (n-C18:1) → Acyl carrier protein + 1,2-dioctadec-11-enoyl-sn-glycerol 3-phosphate | cytosol | 2.3.1.51 | plsC | -
CDP-diacylglycerol synthetase (n-C18:1) | CTP + H+ + 1,2-dioctadec-11-enoyl-sn-glycerol 3-phosphate → CDP-1,2-dioctadec-11-enoylglycerol + Diphosphate | cytosol | 2.7.7.41 | cdsA | -
CDP-Diacylglycerol pyrophostatase (n-C18:1) | CDP-1,2-dioctadec-11-enoylglycerol + H2O → CMP + 2 H+ + 1,2-dioctadec-11-enoyl-sn-glycerol 3-phosphate | cytosol | 3.6.1.26 | cdh | -
Phosphatidate phosphatase (n-C18:1) | H2O + 1,2-dioctadec-11-enoyl-sn-glycerol 3-phosphate → 1,2-Diacyl-sn-glycerol (dioctadec-11-enoyl, n-C18:1) + Phosphate | cytosol | - | pgpB | -
Diacylglycerol kinase (n-C18:1) | 1,2-Diacyl-sn-glycerol (dioctadec-11-enoyl, n-C18:1) + ATP → ADP + H+ + 1,2-dioctadec-11-enoyl-sn-glycerol 3-phosphate | cytosol | - | dgkA | -
Phosphatidylglycerol synthase (n-C18:1) | CDP-1,2-dioctadec-11-enoylglycerol + Glycerol 3-phosphate → CMP + H+ + Phosphatidylglycerophosphate (dioctadec-11-enoyl, n-C18:1) | cytosol | 2.7.8.5 | pgsA | -
Phosphatidylglycerol phosphate phosphatase (n-C18:1) | H2O + Phosphatidylglycerophosphate (dioctadec-11-enoyl, n-C18:1) → Phosphatidylglycerol (dioctadec-11-enoyl, n-C18:1) + Phosphate | cytosol | 3.1.3.27 | pgpB or pgpA | -
Cyclopropane fatty acid synthase (Phosphatidylglycerol, n-C18:0) | 2 S-Adenosyl-L-methionine + Phosphatidylglycerol (dioctadec-11-enoyl, n-C18:1) → 2 S-Adenosyl-L-homocysteine + Cyclopropane phosphatidylglycerol (dioctadec-11,12-cyclo-anoyl, n-C18:0 cyclo) + 2 H+ | cytosol | 2.1.1.79 | cfa | -
Lysophospholipase L2 (acyltransferase, 2-acyl-glycerophosphoethanolamine, n-C18:1) | 2-Acyl-sn-glycero-3-phosphoethanolamine (n-C18:1) + Phosphatidylglycerol (dioctadec-11-enoyl, n-C18:1) → Acyl phosphatidylglycerol (n-C18:1) + Sn-Glycero-3-phosphoethanolamine | cytosol | - | pldB | -
Lysophospholipase L2 (acyltransferase, 2-acyl-glycerophosphoglycerol, n-C18:1) | 2-Acyl-sn-glycero-3-phosphoglycerol (n-C18:1) + Phosphatidylglycerol (dioctadec-11-enoyl, n-C18:1) → Acyl phosphatidylglycerol (n-C18:1) + Glycerophosphoglycerol | cytosol | - | pldB | -
Phosphatidylserine syntase (n-C18:1) | CDP-1,2-dioctadec-11-enoylglycerol + L-Serine → CMP + H+ + Phosphatidylserine (dioctadec-11-enoyl, n-C18:1) | cytosol | 2.7.8.8 | pssA | -
Phosphatidylserine decarboxylase (n-C18:1) | H+ + Phosphatidylserine (dioctadec-11-enoyl, n-C18:1) → CO2 + Phosphatidylethanolamine (dioctadec-11-enoyl, n-C18:1) | cytosol | 4.1.1.65 | psd | -
Cyclopropane fatty acid synthase (Phosphatidylethanolamine, n-C18:0) | 2 S-Adenosyl-L-methionine + Phosphatidylethanolamine (dioctadec-11-enoyl, n-C18:1) → 2 S-Adenosyl-L-homocysteine + Cyclopropane phosphatidylethanolamine (dioctadec-11,12-cyclo-anoyl, n-C18:0 cyclo) + 2 H+ | cytosol | 2.1.1.79 | cfa | -
Glycerol-3-phosphate acyltransferase (C12:0) | Dodecanoyl-ACP (n-C12:0ACP) + Glycerol 3-phosphate → 1-dodecanoyl-sn-glycerol 3-phosphate + Acyl carrier protein | cytosol | 2.3.1.15 | acpP and plsB | -
Glycerol-3-phosphate acyltransferase (C14:0) | Glycerol 3-phosphate + Myristoyl-ACP (n-C14:0ACP) → 1-tetradecanoyl-sn-glycerol 3-phosphate + Acyl carrier protein | cytosol | 2.3.1.15 | acpP and plsB | -
Glycerol-3-phosphate acyltransferase (C14:1) | Glycerol 3-phosphate + Cis-tetradec-7-enoyl-[acyl-carrier protein] (n-C14:1) → 1-tetradec-7-enoyl-sn-glycerol 3-phosphate + Acyl carrier protein | cytosol | 2.3.1.15 | acpP and plsB | -
Glycerol-3-phosphate acyltransferase (C16:0) | Glycerol 3-phosphate + Palmitoyl-ACP (n-C16:0ACP) → 1-hexadecanoyl-sn-glycerol 3-phosphate + Acyl carrier protein | cytosol | 2.3.1.15 | acpP and plsB | -
Glycerol-3-phosphate acyltransferase (C16:1) | Glycerol 3-phosphate + Cis-hexadec-9-enoyl-[acyl-carrier protein] (n-C16:1) → 1-hexadec-9-enoyl-sn-glycerol 3-phosphate + Acyl carrier protein | cytosol | 2.3.1.15 | acpP and plsB | -
Glycerol-3-phosphate acyltransferase (C18:0) | Glycerol 3-phosphate + Octadecanoyl-ACP (n-C18:0ACP) → 1-octadecanoyl-sn-glycerol 3-phosphate + Acyl carrier protein | cytosol | 2.3.1.15 | acpP and plsB | -
Glycerol-3-phosphate acyltransferase (C18:1) | Glycerol 3-phosphate + Cis-octadec-11-enoyl-[acyl-carrier protein] (n-C18:1) → 1-octadec-11-enoyl-sn-glycerol 3-phosphate + Acyl carrier protein | cytosol | 2.3.1.15 | acpP and plsB | -
Phosphatidylserine syntase (n-C14:0) | CDP-1,2-ditetradecanoylglycerol + L-Serine → CMP + H+ + Phosphatidylserine (ditetradecanoyl, n-C14:0) | cytosol | - | pssA | -
Phosphatidylserine decarboxylase (n-C14:0) | H+ + Phosphatidylserine (ditetradecanoyl, n-C14:0) → CO2 + Phosphatidylethanolamine (ditetradecanoyl, n-C14:0) | cytosol | - | psd | -
Lysophospholipase L2 (acyltransferase, 2-acyl-glycerophosphoglycerol, n-C12:0) | 2-Acyl-sn-glycero-3-phosphoglycerol (n-C12:0) + Phosphatidylglycerol (didodecanoyl, n-C12:0) → Acyl phosphatidylglycerol (n-C12:0) + Glycerophosphoglycerol | cytosol | - | pldB | -
Phosphatidylserine syntase (n-C12:0) | CDP-1,2-didodecanoylglycerol + L-Serine → CMP + H+ + Phosphatidylserine (didodecanoyl, n-C12:0) | cytosol | 2.7.8.8 | pssA | -
Phosphatidylserine decarboxylase (n-C12:0) | H+ + Phosphatidylserine (didodecanoyl, n-C12:0) → CO2 + Phosphatidylethanolamine (didodecanoyl, n-C12:0) | cytosol | 4.1.1.65 | psd | -
Acylphosphatase (C12:0) | Dodecanoly-phosphate (n-C12:0) + H2O → Dodecanoate (n-C12:0) + 2 H+ + Phosphate | cytosol | - | yccX | -
2-acyl-glycerophospho-ethanolamine acyltransferase (n-C12:0) | 2-Acyl-sn-glycero-3-phosphoethanolamine (n-C12:0) + ATP + Dodecanoate (n-C12:0) → AMP + Phosphatidylethanolamine (didodecanoyl, n-C12:0) + Diphosphate | cytosol | - | aas | -
2-acyl-glycerophospho-glycerol acyltransferase (n-C12:0) | 2-Acyl-sn-glycero-3-phosphoglycerol (n-C12:0) + ATP + Dodecanoate (n-C12:0) → AMP + Phosphatidylglycerol (didodecanoyl, n-C12:0) + Diphosphate | cytosol | - | aas | -
Acyl-(acyl carrier protein):phosphate acyltransferase (C14:0) | H+ + Myristoyl-ACP (n-C14:0ACP) + Phosphate → Acyl carrier protein + Tetradecanoyl-phosphate (n-C14:0) | cytosol | - | acpP and plsX | -
Acylphosphatase (C14:0) | H2O + Tetradecanoyl-phosphate (n-C14:0) → 2 H+ + Phosphate + Tetradecanoate (n-C14:0) | cytosol | - | yccX | -
2-acyl-glycerophospho-ethanolamine acyltransferase (n-C14:0) | 2-Acyl-sn-glycero-3-phosphoethanolamine (n-C14:0) + ATP + Tetradecanoate (n-C14:0) → AMP + Phosphatidylethanolamine (ditetradecanoyl, n-C14:0) + Diphosphate | cytosol | - | aas | -
2-acyl-glycerophospho-glycerol acyltransferase (n-C14:0) | 2-Acyl-sn-glycero-3-phosphoglycerol (n-C14:0) + ATP + Tetradecanoate (n-C14:0) → AMP + Phosphatidylglycerol (ditetradecanoyl, n-C14:0) + Diphosphate | cytosol | - | aas | -
Acyl-(acyl carrier protein):phosphate acyltransferase (C14:1) | H+ + Phosphate + Cis-tetradec-7-enoyl-[acyl-carrier protein] (n-C14:1) → Acyl carrier protein + Tetradecanoyl-phosphate (n-C14:1) | cytosol | - | acpP and plsX | -
Acylphosphatase (C14:1) | H2O + Tetradecanoyl-phosphate (n-C14:1) → 2 H+ + Phosphate + Tetradecenoate (n-C14:1) | cytosol | - | yccX | -
2-acyl-glycerophospho-ethanolamine acyltransferase (n-C14:1) | 2-Acyl-sn-glycero-3-phosphoethanolamine (n-C14:1) + ATP + Tetradecenoate (n-C14:1) → AMP + Phosphatidylethanolamine (ditetradec-7-enoyl, n-C14:1) + Diphosphate | cytosol | - | aas | -
2-acyl-glycerophospho-glycerol acyltransferase (n-C14:1) | 2-Acyl-sn-glycero-3-phosphoglycerol (n-C14:1) + ATP + Tetradecenoate (n-C14:1) → AMP + Phosphatidylglycerol (ditetradec-7-enoyl, n-C14:1) + Diphosphate | cytosol | - | aas | -
Acyl-(acyl carrier protein):phosphate acyltransferase (C16:0) | H+ + Palmitoyl-ACP (n-C16:0ACP) + Phosphate → Acyl carrier protein + Hexadecanoyl-phosphate (n-C16:0) | cytosol | - | acpP and plsX | -
Acylphosphatase (C16:0) | H2O + Hexadecanoyl-phosphate (n-C16:0) → 2 H+ + Hexadecanoate (n-C16:0) + Phosphate | cytosol | - | yccX | -
2-acyl-glycerophospho-ethanolamine acyltransferase (n-C16:0) | 2-Acyl-sn-glycero-3-phosphoethanolamine (n-C16:0) + ATP + Hexadecanoate (n-C16:0) → AMP + Phosphatidylethanolamine (dihexadecanoyl, n-C16:0) + Diphosphate | cytosol | 2.3.1.40 | aas | -
2-acyl-glycerophospho-glycerol acyltransferase (n-C16:0) | 2-Acyl-sn-glycero-3-phosphoglycerol (n-C16:0) + ATP + Hexadecanoate (n-C16:0) → AMP + Phosphatidylglycerol (dihexadecanoyl, n-C16:0) + Diphosphate | cytosol | - | aas | -
Acyl-(acyl carrier protein):phosphate acyltransferase (C16:1) | H+ + Cis-hexadec-9-enoyl-[acyl-carrier protein] (n-C16:1) + Phosphate → Acyl carrier protein + Hexadecanoyl-phosphate (n-C16:1) | cytosol | - | acpP and plsX | -
Acylphosphatase (C16:1) | H2O + Hexadecanoyl-phosphate (n-C16:1) → 2 H+ + Hexadecenoate (n-C16:1) + Phosphate | cytosol | - | yccX | -
2-acyl-glycerophospho-ethanolamine acyltransferase (n-C16:1) | 2-Acyl-sn-glycero-3-phosphoethanolamine (n-C16:1) + ATP + Hexadecenoate (n-C16:1) → AMP + Phosphatidylethanolamine (dihexadec-9enoyl, n-C16:1) + Diphosphate | cytosol | - | aas | -
2-acyl-glycerophospho-glycerol acyltransferase (n-C16:1) | 2-Acyl-sn-glycero-3-phosphoglycerol (n-C16:1) + ATP + Hexadecenoate (n-C16:1) → AMP + Phosphatidylglycerol (dihexadec-9-enoyl, n-C16:1) + Diphosphate | cytosol | - | aas | -
Acyl-(acyl carrier protein):phosphate acyltransferase (C18:0) | H+ + Octadecanoyl-ACP (n-C18:0ACP) + Phosphate → Acyl carrier protein + Octadecanoyl-phosphate (n-C18:0) | cytosol | - | acpP and plsX | -
Acylphosphatase (C18:0) | H2O + Octadecanoyl-phosphate (n-C18:0) → 2 H+ + Octadecanoate (n-C18:0) + Phosphate | cytosol | - | yccX | -
2-acyl-glycerophospho-ethanolamine acyltransferase (n-C18:0) | 2-Acyl-sn-glycero-3-phosphoethanolamine (n-C18:0) + ATP + Octadecanoate (n-C18:0) → AMP + Phosphatidylethanolamine (dioctadecanoyl, n-C18:0) + Diphosphate | cytosol | 2.3.1.40 | aas | -
2-acyl-glycerophospho-glycerol acyltransferase (n-C18:0) | 2-Acyl-sn-glycero-3-phosphoglycerol (n-C18:0) + ATP + Octadecanoate (n-C18:0) → AMP + Phosphatidylglycerol (dioctadecanoyl, n-C18:0) + Diphosphate | cytosol | - | aas | -
Acyl-(acyl carrier protein):phosphate acyltransferase (C18:1) | H+ + Cis-octadec-11-enoyl-[acyl-carrier protein] (n-C18:1) + Phosphate → Acyl carrier protein + Octadecanoyl-phosphate (n-C18:1) | cytosol | - | acpP and plsX | -
Acylphosphatase (C18:1) | H2O + Octadecanoyl-phosphate (n-C18:1) → 2 H+ + Octadecenoate (n-C18:1) + Phosphate | cytosol | - | yccX | -
2-acyl-glycerophospho-ethanolamine acyltransferase (n-C18:1) | 2-Acyl-sn-glycero-3-phosphoethanolamine (n-C18:1) + ATP + Octadecenoate (n-C18:1) → AMP + Phosphatidylethanolamine (dioctadec-11-enoyl, n-C18:1) + Diphosphate | cytosol | - | aas | -

Subsystem: Glycerophospholipid Metabolism